phaeogem Ectocarpus sp6 SP: ergosterol biosynthesis II
Organism: Ectocarpus
3 reactions and 5 genes.

- fungisterol + 2 a ferrocytochrome b5 + dioxygen + 2 H+ → ergosta-5,7-dienol + 2 a ferricytochrome b5 + 2 H2O in the cytosol. RXN-13883, encoded by (Ecto_sp6_S_contig68_15681_1) or (Ecto_sp6_S_contig49_13073_1).
- 3 dioxygen + 4α, 14α-dimethyl ergosta-8,25(27)-dienol + 3 a reduced [NADPH-hemoprotein reductase] → 4α-methyl ergosta-8,14,25(27)-trienol + formate + 3 an oxidized [NADPH-hemoprotein reductase] + 4 H2O + H+ in the cytosol. RXN-20445, encoded by Ecto_sp6_S_contig41_12005_1.
- 4α-methyl ergosta-8,14,25(27)-trienol + NADPH + H+ → 4α-methyl ergosta-8,25(27)-dienol + NADP+ in the cytosol. RXN-20446, encoded by (Ecto_sp6_S_contig68_15728_1) or (Ecto_sp6_S_contig27_8155_1).

Genes: Ecto_sp6_S_contig68_15681_1, Ecto_sp6_S_contig49_13073_1, Ecto_sp6_S_contig41_12005_1, Ecto_sp6_S_contig68_15728_1, Ecto_sp6_S_contig27_8155_1